Terpenoid backbone biosynthesis in Escherichia coli PA41
Subsystem of AGORA2 Escherichia coli PA41, a genome-scale metabolic model of Escherichia coli PA41, version 2.01. It holds 16 reactions and 9 genes.

1. 1-deoxy-D-xylulose 5-phosphate synthase, EC 4.1.3.37
   Glyceraldehyde 3-phosphate + proton + Pyruvate → Carbon dioxide + 1-deoxy-D-xylulose 5-phosphate  (cytosol)
   Genes: 1005509.3.567.peg

2. 1-deoxy-D-xylulose reductoisomerase, reversible, EC 1.1.1.267
   1-deoxy-D-xylulose 5-phosphate + proton + Nicotinamide adenine dinucleotide phosphate - reduced ⇌ 2-C-methyl-D-erythritol 4-phosphate + Nicotinamide adenine dinucleotide phosphate  (cytosol)
   Genes: BF00_RS24415

3. 2-C-methyl-D-erythritol 4-phosphate cytidylyltransferase, EC 2.7.7.60
   2-C-methyl-D-erythritol 4-phosphate + CTP + proton → 4-(cytidine 5-diphospho)-2-C-methyl-D-erythritol + Diphosphate  (cytosol)
   Genes: BF00_RS08820

4. 4-(cytidine 5-diphospho)-2-C-methyl-D-erythritol kinase, EC 2.7.1.148
   4-(cytidine 5-diphospho)-2-C-methyl-D-erythritol + ATP → 2-phospho-4-(cytidine 5-diphospho)-2-C-methyl-D-erythritol + ADP + proton  (cytosol)
   Genes: BF00_RS17475

5. 2-C-methyl-D-erythritol 2,4-cyclodiphosphate synthase, EC 4.6.1.12
   2-phospho-4-(cytidine 5-diphospho)-2-C-methyl-D-erythritol → 2-C-methyl-D-erythritol 2,4-cyclodiphosphate + CMP  (cytosol)
   Genes: BF00_RS08825

6. 2C-methyl-D-erythritol 2,4 cyclodiphosphate dehydratase, EC 1.17.7.1
   2-C-methyl-D-erythritol 2,4-cyclodiphosphate + Nicotinamide adenine dinucleotide - reduced → 1-hydroxy-2-methyl-2-(E)-butenyl 4-diphosphate + Water + Nicotinamide adenine dinucleotide  (cytosol)
   Genes: BF00_RS09810

7. 1-hydroxy-2-methyl-2-(E)-butenyl 4-diphosphate reductase (dmpp), EC 1.17.1.2
   1-hydroxy-2-methyl-2-(E)-butenyl 4-diphosphate + proton + Nicotinamide adenine dinucleotide - reduced → Dimethylallyl diphosphate + Water + Nicotinamide adenine dinucleotide  (cytosol)
   Genes: BF00_RS25105

8. 4-hydroxy-3-methylbut-2-enyl diphosphate reductase (NADP), reversible, EC 1.17.1.2
   1-hydroxy-2-methyl-2-(E)-butenyl 4-diphosphate + proton + Nicotinamide adenine dinucleotide phosphate - reduced ⇌ Dimethylallyl diphosphate + Water + Nicotinamide adenine dinucleotide phosphate  (cytosol)
   Genes: BF00_RS25105

9. 1-hydroxy-2-methyl-2-(E)-butenyl 4-diphosphate reductase (ipdp), EC 1.17.1.2
   1-hydroxy-2-methyl-2-(E)-butenyl 4-diphosphate + proton + Nicotinamide adenine dinucleotide - reduced → Water + Isopentenyl diphosphate + Nicotinamide adenine dinucleotide  (cytosol)
   Genes: BF00_RS25105

10. geranylgeranyltranstransferase, EC 2.5.1.81
   2-trans,6-trans,10-trans-geranylgeranyl diphosphate(3-) + Isopentenyl diphosphate → all-trans-Pentaprenyl diphosphate + Diphosphate  (cytosol)
   Genes: BF00_RS06635

11. trans-pentaprenyltranstransferase, EC 2.5.1.90
   Isopentenyl diphosphate + all-trans-Pentaprenyl diphosphate → all-trans-Hexaprenyl diphosphate + Diphosphate  (cytosol)
   Genes: BF00_RS06635

12. trans-hexaprenyltranstransferase, EC 2.5.1.30
   all-trans-Hexaprenyl diphosphate + Isopentenyl diphosphate → all-trans-Heptaprenyl diphosphate + Diphosphate  (cytosol)
   Genes: BF00_RS06635

13. all-trans-Heptaprenyltransferase, EC 2.5.1.90
   all-trans-Heptaprenyl diphosphate + Isopentenyl diphosphate → all-trans-Octaprenyl diphosphate + Diphosphate  (cytosol)
   Genes: BF00_RS06635

14. prenyl transferase, EC 2.5.1.30
   Farnesyl diphosphate + 4 Isopentenyl diphosphate → all-trans-Heptaprenyl diphosphate + 4 Diphosphate  (cytosol)

15. isopentenyl-diphosphateNAD(P)+ oxidoreductase, EC 1.17.1.2
   1-hydroxy-2-methyl-2-(E)-butenyl 4-diphosphate + proton + Nicotinamide adenine dinucleotide phosphate - reduced → Water + Isopentenyl diphosphate + Nicotinamide adenine dinucleotide phosphate  (cytosol)
   Genes: BF00_RS25105

16. solanesyl-diphosphate:4-hydroxybenzoate nonaprenyltransferase
   4-hydroxybenzoate + all-trans-Nonaprenyl diphosphate; solanesyl diphosphate ⇌ Nonaprenyl-4-hydroxybenzoate + Diphosphate  (cytosol)
   Genes: BF00_RS02305